Cardiolipin Biosynthesis CL(12:0/17:0/a-21:0/i-24:0) (SMP0191010)

Organism: Homo sapiens
Category: Metabolite Pathway / Metabolic

Description
Cardiolipin (CL) is an important component of the inner mitochondrial membrane where it constitutes about 20% of the total lipid composition. It is essential for the optimal function of numerous enzymes that are involved in mitochondrial energy metabolism (Wikipedia). Cardiolipin biosynthesis occurs mainly in the mitochondria, but there also exists an alternative synthesis route for CDP-diacylglycerol that takes place in the endoplasmic reticulum. This second route may supplement this pathway. All membrane-localized enzymes are coloured dark green in the image. First, dihydroxyacetone phosphate (or glycerone phosphate) from glycolysis is used by the cytosolic enzyme glycerol-3-phosphate dehydrogenase [NAD(+)] to synthesize sn-glycerol 3-phosphate. Second, the mitochondrial outer membrane enzyme glycerol-3-phosphate acyltransferase esterifies an acyl-group to the sn-1 position of sn-glycerol 3-phosphate to form 1-acyl-sn-glycerol 3-phosphate (lysophosphatidic acid or LPA). Third, the enzyme 1-acyl-sn-glycerol-3-phosphate acyltransferase converts LPA into phosphatidic acid (PA or 1,2-diacyl-sn-glycerol 3-phosphate) by esterifying an acyl-group to the sn-2 position of the glycerol backbone. PA is then transferred to the inner mitochondrial membrane to continue cardiolipin synthesis. Fourth, magnesium-dependent phosphatidate cytidylyltransferase catalyzes the conversion of PA into CDP-diacylglycerol. Fifth, CDP-diacylglycerol--glycerol-3-phosphate 3-phosphatidyltransferase synthesizes phosphatidylglycerophosphate (PGP). Sixth, phosphatidylglycerophosphatase and protein-tyrosine phosphatase dephosphorylates PGP to form phosphatidylglycerol (PG). Last, cardiolipin synthase catalyzes the synthesis of cardiolipin by transferring a phosphatidyl group from a second CDP-diacylglycerol to PG. It requires a divalent metal cation cofactor.

Proteins
Glycerol-3-phosphate dehydrogenase [NAD(+)], cytoplasmic (GPD1, P21695); 1-Acyl-sn-glycerol-3-phosphate acyltransferase epsilon (AGPAT5, Q9NUQ2); Phosphatidate cytidylyltransferase 2 (CDS2, O95674); CDP-diacylglycerol--glycerol-3-phosphate 3-phosphatidyltransferase, mitochondrial (PGS1, Q32NB8); Phosphatidylglycerophosphatase and protein-tyrosine phosphatase 1 (PTPMT1, Q8WUK0); Cardiolipin synthase (CRLS1, Q9UJA2); Glycerol-3-phosphate acyltransferase

Genes in the diagram
GPAM

Metabolites
CDP-DG(a-21:0/i-24:0); Coenzyme A; Cytidine monophosphate; Cytidine triphosphate; Dihydroxyacetone phosphate; Glycerol 3-phosphate; Heptadecanoyl-CoA; Hydrogen Ion; Lauroyl-CoA; LysoPA(12:0/0:0); NAD; NADH; PG(16:0/16:0); Phosphate; Pyrophosphate; Water

Reactions among these elements
1. Dihydroxyacetone phosphate + NADH => Glycerol 3-phosphate + NAD; catalyst: Glycerol-3-phosphate dehydrogenase [NAD(+)], cytoplasmic (GPD1)
2. Lauroyl-CoA + Glycerol 3-phosphate => Coenzyme A + LysoPA(12:0/0:0); catalyst: Glycerol-3-phosphate acyltransferase (GPAM), glycerol-3-phosphate acyltransferase

References
PMID 16678169, PMID 21173190, PMID 22409430, PMID 18238778, PMID 16460752, PMID 24549054, PMID 7772607, PMID 14702039, PMID 17974005